A KEGG organism pathway
Organism: Marinobacter sp. RI1 (Prokaryotes > Bacteria > other Gammaproteobacteria > Marinobacter)
Genes are placed on KEGG's reference pathway by orthology. The organism may not use every step.
Only part of this genome's gene assignments is listed here.

Reaction sequence 1:
Step 1: Acetyl-CoA <=> Acetyl phosphate. Acetyl-CoA + Orthophosphate <=> CoA + Acetyl phosphate (R00230, EC 2.3.1.8). Catalysed by phosphate acetyltransferase: pta (MspRI1_20890).
Step 2: Acetyl phosphate <=> Acetate. ATP + Acetate <=> ADP + Acetyl phosphate (R00315, EC 2.7.2.1). Catalysed by acetate kinase: MspRI1_20910.

Further reactions:
- Acetyl-CoA => Malonyl-CoA. ATP + Acetyl-CoA + HCO3- <=> ADP + Orthophosphate + Malonyl-CoA (R00742, EC 6.4.1.2). Catalysed by acetyl-CoA carboxylase, biotin carboxylase subunit: accC (MspRI1_09750); acetyl-CoA carboxylase carboxyl transferase subunit beta: accD (MspRI1_23620); acetyl-CoA carboxylase biotin carboxyl carrier protein: accB (MspRI1_09760).
- Succinate <=> Fumarate. Quinone + Succinate <=> Hydroquinone + Fumarate (R02164, EC 1.3.5.1). Catalysed by succinate dehydrogenase flavoprotein subunit: sdhA (MspRI1_21120); succinate dehydrogenase cytochrome b subunit: sdhC (MspRI1_21100); succinate dehydrogenase membrane anchor subunit: sdhD (MspRI1_21110).
- Phosphoenolpyruvate => Oxaloacetate. Orthophosphate + Oxaloacetate <=> H2O + Phosphoenolpyruvate + CO2 (R00345, EC 4.1.1.31). Catalysed by phosphoenolpyruvate carboxylase: ppc (MspRI1_30680).
- Pyruvate => Oxaloacetate. ATP + Pyruvate + HCO3- <=> ADP + Orthophosphate + Oxaloacetate (R00344, EC 6.4.1.1). Catalysed by pyruvate carboxylase subunit B: oadA_1 (MspRI1_16140).
- Succinate => Succinyl-CoA. ATP + Succinate + CoA <=> ADP + Orthophosphate + Succinyl-CoA (R00405, EC 6.2.1.5). Catalysed by succinyl-CoA synthetase alpha subunit: sucD (MspRI1_21180); succinyl-CoA synthetase beta subunit: sucC (MspRI1_21170).
- Isocitrate => cis-Aconitate. Isocitrate <=> cis-Aconitate + H2O (R01900, EC 4.2.1.3). Catalysed by aconitate hydratase 2 / 2-methylisocitrate dehydratase: acnB (MspRI1_26380); aconitate hydratase A / 2-methylisocitrate dehydratase: acnA (MspRI1_07350).
- cis-Aconitate => Citrate. Citrate <=> cis-Aconitate + H2O (R01325, EC 4.2.1.3). Catalysed by aconitate hydratase 2 / 2-methylisocitrate dehydratase: acnB; aconitate hydratase A / 2-methylisocitrate dehydratase: acnA.
- 10-Formyltetrahydrofolate => 5,10-Methenyltetrahydrofolate. 5,10-Methenyltetrahydrofolate + H2O <=> 10-Formyltetrahydrofolate + H+ (R01655, EC 3.5.4.9). Catalysed by methylenetetrahydrofolate dehydrogenase (NADP+) / methenyltetrahydrofolate cyclohydrolase: folD (MspRI1_26230).
- 5,10-Methenyltetrahydrofolate => 5,10-Methylenetetrahydrofolate. 5,10-Methylenetetrahydrofolate + NADP+ <=> 5,10-Methenyltetrahydrofolate + NADPH (R01220, EC 1.5.1.5). Catalysed by methylenetetrahydrofolate dehydrogenase (NADP+) / methenyltetrahydrofolate cyclohydrolase: folD.
- 5,10-Methylenetetrahydrofolate => 5-Methyltetrahydrofolate. 5-Methyltetrahydrofolate + NAD+ <=> 5,10-Methylenetetrahydrofolate + NADH + H+ (R07168, EC 1.5.1.54). Catalysed by methylenetetrahydrofolate reductase (NADH): metF (MspRI1_13070).

The pathway described above: Carbon fixation pathways in prokaryotes - Marinobacter sp. RI1
KEGG pathway mrx00720
Class: Metabolism > Energy metabolism

Modules complete in this genome:
- Phosphate acetyltransferase-acetate kinase pathway, acetyl-CoA => acetate (M00579)
